GCF_964242285.1 (pascalaldo/bigg_models_data): Phosphonate and phosphate metabolism
Organism: an organism or community that the file does not name
3 reactions and 4 genes.
The model file names no subsystems; reactions are grouped by the subsystem or pathway that their identifiers have in BiGG, VMH, KEGG or MetaCyc, so a group may be only a fragment of its pathway.

reaction | equation | compartment | EC | gene rule | PMID
PHHL2 | Phosphonoacetaldehyde + H2O + H+ + NAD+ → NADH + Phosphonoacetate | cytosol | - | CLOINNGCF_964242285_14635 | -
PHHL | H2O + Phosphonoacetate ⇌ Acetate + 3 H+ + Phosphate | cytosol | - | - | -
PHNO | H2O + NAD+ + Phosphonate ⇌ 3 H+ + NADH + Phosphate | cytosol | - | CLOINNGCF_964242285_04220 or CLOINNGCF_964242285_04225 or CLOINNGCF_964242285_04235 | -